Cardiolipin Biosynthesis CL(16:0/20:4(5Z,8Z,11Z,14Z)/22:5(7Z,10Z,13Z,16Z,19Z)/20:4(5Z,8Z,11Z,14Z)) (SMP0077537, PW078553)

Organism: Bos taurus
Category: Metabolic

Description
Cardiolipin (CL) is an important component of the inner mitochondrial membrane where it constitutes about 20% of the total lipid composition. It is essential for the optimal function of numerous enzymes that are involved in mitochondrial energy metabolism. (Wikipedia) Cardiolipin biosynthesis occurs mainly in the mitochondria, but there also exists an alternative synthesis route for CDP-diacylglycerol that takes place in the endoplasmic reticulum. This second route may supplement this pathway. All membrane-localized enzymes are coloured dark green in the image. First, dihydroxyacetone phosphate (or glycerone phosphate) from glycolysis is used by the cytosolic enzyme glycerol-3-phosphate dehydrogenase [NAD(+)] to synthesize sn-glycerol 3-phosphate. Second, the mitochondrial outer membrane enzyme glycerol-3-phosphate acyltransferase esterifies an acyl-group to the sn-1 position of sn-glycerol 3-phosphate to form 1-acyl-sn-glycerol 3-phosphate (lysophosphatidic acid or LPA). Third, the enzyme 1-acyl-sn-glycerol-3-phosphate acyltransferase converts LPA into phosphatidic acid (PA or 1,2-diacyl-sn-glycerol 3-phosphate) by esterifying an acyl-group to the sn-2 position of the glycerol backbone. PA is then transferred to the inner mitochondrial membrane to continue cardiolipin synthesis. Fourth, magnesium-dependent phosphatidate cytidylyltransferase catalyzes the conversion of PA into CDP-diacylglycerol. Fifth, CDP-diacylglycerol--glycerol-3-phosphate 3-phosphatidyltransferase synthesizes phosphatidylglycerophosphate (PGP). Sixth, phosphatidylglycerophosphatase and protein-tyrosine phosphatase dephosphorylates PGP to form phosphatidylglycerol (PG). Last, cardiolipin synthase catalyzes the synthesis of cardiolipin by transferring a phosphatidyl group from a second CDP-diacylglycerol to PG. It requires a divalent metal cation cofactor.

Reactions and transport
1. NADH + Dihydroxyacetone phosphate + Hydrogen Ion => NAD + Glycerol 3-phosphate; catalysed by Glycerol-3-phosphate dehydrogenase [NAD(+)], cytoplasmic (GPD1)
2. Palmityl-CoA + Glycerol 3-phosphate => Coenzyme A + LPA(16:0/0:0); catalysed by Dihydroxyacetone phosphate acyltransferase (GNPAT)
3. Arachidonyl-CoA + LPA(16:0/0:0) => Coenzyme A + PA(16:0/20:4(5Z,8Z,11Z,14Z)); catalysed by 1-acyl-sn-glycerol-3-phosphate acyltransferase delta (AGPAT4)
4. Transport: PA(16:0/20:4(5Z,8Z,11Z,14Z)) [Mitochondrial Outer Membrane] => PA(16:0/20:4(5Z,8Z,11Z,14Z)) [Mitochondrial Inner Membrane]
5. Cytidine triphosphate + PA(16:0/20:4(5Z,8Z,11Z,14Z)) => CDP-DG(16:0/20:4(5Z,8Z,11Z,14Z)) + Pyrophosphate; catalysed by Phosphatidate cytidylyltransferase 2 (CDS2); EC 2.7.7.41
6. CDP-DG(16:0/20:4(5Z,8Z,11Z,14Z)) + Glycerol 3-phosphate => Cytidine monophosphate + PGP(16:0/20:4(5Z,8Z,11Z,14Z)); catalysed by CDP-diacylglycerol--glycerol-3-phosphate 3-phosphatidyltransferase, mitochondrial (PGS1); EC 2.7.8.5
7. Water + PGP(16:0/20:4(5Z,8Z,11Z,14Z)) => PG(16:0/20:4(5Z,8Z,11Z,14Z)) + Phosphate; catalysed by Protein tyrosine phosphatase, mitochondrial 1 (PTPMT1)
8. PG(16:0/20:4(5Z,8Z,11Z,14Z)) + CDP-DG(22:5(7Z,10Z,13Z,16Z,19Z)/20:4(5Z,8Z,11Z,14Z)) => Cytidine monophosphate + CL(16:0/20:4(5Z,8Z,11Z,14Z)/22:5(7Z,10Z,13Z,16Z,19Z)/20:4(5Z,8Z,11Z,14Z)); catalysed by CRLS1 protein (CRLS1)

Linked pathways
Glycolysis via Dihydroxyacetone phosphate

Proteins
Glycerol-3-phosphate dehydrogenase [NAD(+)], cytoplasmic (GPD1, Q5EA88); Phosphatidate cytidylyltransferase 2 (CDS2, A0JNC1); Dihydroxyacetone phosphate acyltransferase (GNPAT, A4IF87); CDP-diacylglycerol--glycerol-3-phosphate 3-phosphatidyltransferase, mitochondrial (PGS1, Q2KJ28); CRLS1 protein (CRLS1, A5PJS7); Protein tyrosine phosphatase, mitochondrial 1 (PTPMT1, Q2NKZ7); 1-acyl-sn-glycerol-3-phosphate acyltransferase delta (AGPAT4, Q5E9R2)

Metabolites
Arachidonyl-CoA; CDP-DG(16:0/20:4(5Z,8Z,11Z,14Z)); CDP-DG(22:5(7Z,10Z,13Z,16Z,19Z)/20:4(5Z,8Z,11Z,14Z)); CL(16:0/20:4(5Z,8Z,11Z,14Z)/22:5(7Z,10Z,13Z,16Z,19Z)/20:4(5Z,8Z,11Z,14Z)); Coenzyme A; Cytidine monophosphate; Cytidine triphosphate; Dihydroxyacetone phosphate; Glycerol 3-phosphate; Hydrogen Ion; LPA(16:0/0:0); NAD; NADH; PA(16:0/20:4(5Z,8Z,11Z,14Z)); PG(16:0/20:4(5Z,8Z,11Z,14Z)); PGP(16:0/20:4(5Z,8Z,11Z,14Z)); Palmityl-CoA; Phosphate; Pyrophosphate; Water